Pyrimidine catabolism in an organism or community that the file does not name
Subsystem of bin_151 (hariszaf/microbetag), a genome-scale metabolic model of an organism or community that the file does not name. It holds 3 reactions and 2 genes.
The model file names no subsystems; reactions are grouped by the subsystem or pathway that their identifiers have in BiGG, VMH, KEGG or MetaCyc, so a group may be only a fragment of its pathway.

1. Dihydropyrimidinase (5,6-dihydrouracil) (DHPM1), EC 3.5.2.2
   5,6-dihydrouracil + H2O → N-Carbamoyl-beta-alanine + H+  (cytosol)
   Genes: bin_151_peg_1146

2. B-ureidopropionase (UPPN), EC 3.5.1.6
   N-Carbamoyl-beta-alanine + H2O + 2 H+ → Beta-Alanine + CO2 + Ammonium  (cytosol)
   Genes: bin_151_peg_2554

3. Dihydrouracil dehydrogenase (NADP) (DURAD), EC 1.3.1.2
   5,6-dihydrouracil + NADP+ ⇌ H+ + NADPH + Uracil  (cytosol)

Genes: bin_151_peg_1146, bin_151_peg_2554